Phosphatidylethanolamine Biosynthesis PE(24:0/16:1(9Z)) (SMP0167182, PW168851)

Organism: Rattus norvegicus
Category: Metabolite Pathway / Metabolic
Propagated by homology from SMP0015842

Description:
Phosphatidylethanolamines (PE) are a class of phospholipids that incorporate a phosphoric acid headgroup into a diacylglycerol backbone. They are the second most abundant phospholipid in eukaryotic cell membranes, and contrary to phosphatidylcholine, it is concentrated with phosphatidylserine in the cell membrane's inner leaflet. In Homo sapiens, there exist two phosphatidylethanolamine biosynthesis pathways. In the visualization, all enzymes that are dark green in colour are membrane-localized. The first pathway synthesizes phosphatidylethanolamine from ethanolamine via the Kennedy pathway. First, the cytosol-localized enzyme choline/ethanolamine kinase catalyzes the conversion of choline into phosphocholine. Second, choline-phosphate cytidylyltransferase, localized to the endoplasmic reticulum membrane, catalyzes the conversion of phosphocholine to CDP-choline. Last, choline/ethanolaminephosphotransferase catalyzes phosphatidylcholine biosynthesis from CDP-choline. It requires either magnesium or manganese ions as cofactors. Phosphatidylethanolamine is also synthesized from phosphatidylserine at the mitochondrial inner membrane by phosphatidylserine decarboxylase. Phosphatidylserine, itself, is synthesized using a base-exchange reaction with phosphatidylcholine. This reaction is catalyzed by phosphatidylserine synthase which is located in the endoplasmic reticulum membrane.

Proteins:
Choline/ethanolamine kinase; Choline-phosphate cytidylyltransferase B; PhosphatidylSerine SYnthase; Choline/EthanolaminePhosphoTransferase

Genes in the diagram:
Etnk2, Pcyt1b, Ptdss1, Pisd, Selenoi

Metabolites:
Adenosine diphosphate; Adenosine triphosphate; Carbon dioxide; CDP-ethanolamine; Choline; Cytidine monophosphate; Cytidine triphosphate; DG(24:0/16:1(9Z)/0:0); Ethanolamine; Hydrogen Ion; L-Serine; O-Phosphoethanolamine; PC(24:0/16:1(9Z)); PE(24:0/16:1(9Z)); Phosphatidylcholine; PS(24:0/16:1(9Z)); Pyrophosphate

Reactions among these elements:
1. Ethanolamine + Adenosine triphosphate => O-Phosphoethanolamine + Adenosine diphosphate + Hydrogen Ion; catalysed by Choline/ethanolamine kinase (Chka)
2. CDP-ethanolamine + DG(24:0/16:1(9Z)/0:0) => Cytidine monophosphate + PE(24:0/16:1(9Z)); catalysed by Choline/ethanolaminephosphotransferase
3. PC(24:0/16:1(9Z)) + L-Serine => Choline + PS(24:0/16:1(9Z)); catalysed by Phosphatidylserine synthase
4. PS(24:0/16:1(9Z)) => PE(24:0/16:1(9Z)) + Carbon dioxide; catalysed by Phosphatidylserine decarboxylase

References:
PMID 15057822, PMID 15632090, PMID 22673903